A KEGG organism pathway
Organism: Rhodovulum sp. MB263 (Prokaryotes > Bacteria > Alphaproteobacteria > Rhodovulum) (part 6 of 8)
Derived from the reference map by orthology, which does not show that the pathway is active here.

Further reactions
  Hydrogen sulfide <=> Sulfur. Hydrogen sulfide + 2 Ferricytochrome c <=> Sulfur + 2 Ferrocytochrome c + 2 H+ (R09499, EC 1.8.2.3). Catalysed by sulfide dehydrogenase [flavocytochrome c] flavoprotein chain: B5V46_11220.
  2-Oxoadipate <=> Glutaryl-CoA. 2-Oxoadipate + CoA + NAD+ <=> Glutaryl-CoA + CO2 + NADH + H+ (R01933, EC 1.2.1.-). Catalysed by dihydrolipoyl dehydrogenase: B5V46_10055, B5V46_14600; 2-oxoglutarate dehydrogenase E2 component (dihydrolipoamide succinyltransferase): B5V46_14580.
  Malonyl-[acyl-carrier protein] + Hexadecanoyl-[acp] <=> 3-Oxostearoyl-[acp]. Hexadecanoyl-[acp] + Malonyl-[acyl-carrier protein] <=> 3-Oxostearoyl-[acp] + Acyl-carrier protein + CO2 (R07762, EC 2.3.1.179, 2.3.1.41). Catalysed by 3-oxoacyl-[acyl-carrier-protein] synthase I: B5V46_13470; 3-oxoacyl-[acyl-carrier-protein] synthase II: B5V46_05655.
  3-Oxostearoyl-[acp] <=> (3R)-3-Hydroxyoctadecanoyl-[acyl-carrier protein]. 3-Oxostearoyl-[acp] + NADPH + H+ <=> (3R)-3-Hydroxyoctadecanoyl-[acyl-carrier protein] + NADP+ (R07763, EC 1.1.1.100). Catalysed by 3-oxoacyl-[acyl-carrier protein] reductase: B5V46_06310, B5V46_10515, B5V46_18630, B5V46_18660.
  (3R)-3-Hydroxyoctadecanoyl-[acyl-carrier protein] <=> (2E)-Octadecenoyl-[acp]. (3R)-3-Hydroxyoctadecanoyl-[acyl-carrier protein] <=> (2E)-Octadecenoyl-[acp] + H2O (R07764, EC 2.3.1.-, 4.2.1.-). Catalysed by 3-hydroxyacyl-[acyl-carrier-protein] dehydratase: B5V46_09590.
  (2E)-Octadecenoyl-[acp] <=> Octadecanoyl-[acyl-carrier protein]. (2E)-Octadecenoyl-[acp] + NADH + H+ <=> Octadecanoyl-[acyl-carrier protein] + NAD+ (R07765, EC 1.3.1.9). Catalysed by enoyl-[acyl-carrier protein] reductase I: B5V46_11330, B5V46_11705, B5V46_13475.
  Retinol <=> Retinal. Retinol + NAD+ <=> Retinal + NADH + H+ (R02124, EC 1.1.1.1). Catalysed by S-(hydroxymethyl)glutathione dehydrogenase / alcohol dehydrogenase: B5V46_16440; alcohol dehydrogenase, propanol-preferring: B5V46_13840.
  CoA <=> Acyl-carrier protein. CoA + Apo-[acyl-carrier protein] <=> Adenosine 3',5'-bisphosphate + Acyl-carrier protein (R01625, EC 2.7.8.7). Catalysed by holo-[acyl-carrier protein] synthase: B5V46_01395; enterobactin synthetase component D / holo-[acyl-carrier protein] synthase: B5V46_19005.
  Pantetheine 4'-phosphate <=> Dephospho-CoA. Dephospho-CoA + H2O <=> Pantetheine 4'-phosphate + AMP (R03036, EC 3.6.1.9). Catalysed by nucleoside triphosphate diphosphatase: B5V46_11485.
  Butanoyl-CoA <=> Acetoacetyl-CoA. Butanoyl-CoA + Acetoacetate <=> Butanoic acid + Acetoacetyl-CoA (R01365, EC 2.8.3.9). Catalysed by acetate CoA/acetoacetate CoA-transferase alpha subunit: B5V46_11685; acetate CoA/acetoacetate CoA-transferase beta subunit: B5V46_11680.
  Acetoacetyl-CoA <=> Acetoacetate. Succinyl-CoA + Acetoacetate <=> Succinate + Acetoacetyl-CoA (R00410, EC 2.8.3.5). Catalysed by 3-oxoacid CoA-transferase subunit A: B5V46_08415; 3-oxoacid CoA-transferase subunit B: B5V46_08410.
  Acetoacetyl-CoA <=> Acetoacetate. Acetoacetyl-CoA + Acetate <=> Acetoacetate + Acetyl-CoA (R01359, EC 2.8.3.8). Catalysed by acetate CoA/acetoacetate CoA-transferase alpha subunit: B5V46_11685; acetate CoA/acetoacetate CoA-transferase beta subunit: B5V46_11680.
  Acetoacetyl-CoA <=> (S)-3-Hydroxybutanoyl-CoA. (S)-3-Hydroxybutanoyl-CoA + NADP+ <=> Acetoacetyl-CoA + NADPH + H+ (R01976, EC 1.1.1.157). Catalysed by 3-hydroxybutyryl-CoA dehydrogenase: B5V46_16350.
  (S)-3-Hydroxybutanoyl-CoA <=> (R)-3-Hydroxybutanoyl-CoA (R03276, EC 5.1.2.3). Catalysed by 3-hydroxyacyl-CoA dehydrogenase / enoyl-CoA hydratase / 3-hydroxybutyryl-CoA epimerase: B5V46_12550.
  (R)-3-Hydroxybutanoyl-CoA <=> Poly-beta-hydroxybutyrate. n (R)-3-Hydroxybutanoyl-CoA <=> Poly-beta-hydroxybutyrate + n CoA (R04254, EC 2.3.1.304). Catalysed by poly[(R)-3-hydroxyalkanoate] polymerase subunit PhaC: B5V46_01715, B5V46_14220.
  Poly-beta-hydroxybutyrate <=> (R)-3-((R)-3-Hydroxybutanoyloxy)butanoate. Poly-beta-hydroxybutyrate + H2O <=> Poly[(R)-3-hydroxybutanoate]x + (R)-3-((R)-3-Hydroxybutanoyloxy)butanoate (R05118, EC 3.1.1.75). Catalysed by poly(3-hydroxybutyrate) depolymerase: B5V46_14225.
  3-Oxopropanoate <=> beta-Alanine. L-Alanine + 3-Oxopropanoate <=> Pyruvate + beta-Alanine (R00907, EC 2.6.1.18). Catalysed by beta-alanine--pyruvate transaminase: B5V46_05245.
  Propanoyl-CoA <=> Propanoyl phosphate. Propanoyl-CoA + Orthophosphate <=> Propanoyl phosphate + CoA (R00921, EC 2.3.1.8). Catalysed by putative phosphotransacetylase: B5V46_15190.
  Methylmalonate <=> (R)-Methylmalonyl-CoA. Methylmalonate + CoA + ATP <=> (R)-Methylmalonyl-CoA + AMP + Diphosphate (R03383, EC 6.2.1.-). Catalysed by malonyl-CoA/methylmalonyl-CoA synthetase: B5V46_13860.
  Glyoxylate + L-Aspartate <=> Oxaloacetate + Glycine. Glycine + Oxaloacetate <=> Glyoxylate + L-Aspartate (R00373, EC 2.6.1.35). Catalysed by glycine---oxaloacetate transaminase: B5V46_15395.
  L-Glutamate <=> L-Glutamine. L-Glutamine + H2O <=> L-Glutamate + Ammonia (R00256, EC 3.5.1.2, 6.3.5.5). Catalysed by carbamoyl-phosphate synthase large subunit: B5V46_05135; carbamoyl-phosphate synthase small subunit: B5V46_10705; phosphoribosylformylglycinamidine synthase subunit PurQ / glutaminase: B5V46_07090.
  L-Glutamate <=> D-Glutamate (R00260, EC 5.1.1.3). Catalysed by glutamate racemase: B5V46_07445.
  2-Oxoglutarate <=> L-Glutamate. 2 L-Glutamate + NADP+ <=> L-Glutamine + 2-Oxoglutarate + NADPH + H+ (R00114, EC 1.4.1.13). Catalysed by glutamate synthase (NADPH) large chain: B5V46_00735; glutamate synthase (NADPH) small chain: B5V46_00725.
  L-Glutamate <=> (S)-1-Pyrroline-5-carboxylate. (S)-1-Pyrroline-5-carboxylate + NAD+ + 2 H2O <=> L-Glutamate + NADH + H+ (R00707, EC 1.2.1.88). Catalysed by RHH-type transcriptional regulator, proline utilization regulon repressor / proline dehydrogenase / delta 1-pyrroline-5-carboxylate dehydrogenase: B5V46_10205.
  Glyoxylate <=> Glycolate. Glycolate + NADP+ <=> Glyoxylate + NADPH + H+ (R00465, EC 1.1.1.79). Catalysed by glyoxylate/hydroxypyruvate reductase: B5V46_03840.
  (4R)-4-Hydroxy-2-oxoglutarate <=> L-erythro-4-Hydroxyglutamate. L-erythro-4-Hydroxyglutamate + 2-Oxoglutarate <=> (4R)-4-Hydroxy-2-oxoglutarate + L-Glutamate (R05052, EC 2.6.1.1). Catalysed by aspartate aminotransferase: B5V46_10315, B5V46_18565.
  L-erythro-4-Hydroxyglutamate <=> L-1-Pyrroline-3-hydroxy-5-carboxylate. L-1-Pyrroline-3-hydroxy-5-carboxylate + NAD+ + 2 H2O <=> L-erythro-4-Hydroxyglutamate + NADH + H+ (R04444, EC 1.2.1.88). Catalysed by RHH-type transcriptional regulator, proline utilization regulon repressor / proline dehydrogenase / delta 1-pyrroline-5-carboxylate dehydrogenase: B5V46_10205.
  L-erythro-4-Hydroxyglutamate <=> L-1-Pyrroline-3-hydroxy-5-carboxylate. L-1-Pyrroline-3-hydroxy-5-carboxylate + NADP+ + 2 H2O <=> L-erythro-4-Hydroxyglutamate + NADPH + H+ (R04445, EC 1.2.1.88). Catalysed by RHH-type transcriptional regulator, proline utilization regulon repressor / proline dehydrogenase / delta 1-pyrroline-5-carboxylate dehydrogenase: B5V46_10205.
  L-erythro-4-Hydroxyglutamate <=> L-4-Hydroxyglutamate semialdehyde. L-erythro-4-Hydroxyglutamate + NADH + H+ <=> L-4-Hydroxyglutamate semialdehyde + NAD+ + H2O (R05051, EC 1.2.1.88). Catalysed by RHH-type transcriptional regulator, proline utilization regulon repressor / proline dehydrogenase / delta 1-pyrroline-5-carboxylate dehydrogenase: B5V46_10205.
  (4R)-4-Hydroxy-2-oxoglutarate <=> L-erythro-4-Hydroxyglutamate. D-Aspartate + (4R)-4-Hydroxy-2-oxoglutarate <=> Oxaloacetate + L-erythro-4-Hydroxyglutamate (R05053, EC 2.6.1.21). Catalysed by D-alanine transaminase: B5V46_11915.
  Glyoxylate <=> Glycolate. Glycolate + Acceptor <=> Glyoxylate + Reduced acceptor (R00476, EC 1.1.99.14). Catalysed by glycolate dehydrogenase FAD-linked subunit: B5V46_14015; glycolate dehydrogenase FAD-binding subunit: B5V46_14010; glycolate dehydrogenase iron-sulfur subunit: B5V46_14005.
  L-Serine + Glyoxylate <=> Glycine + Hydroxypyruvate. L-Serine + Pyruvate <=> Hydroxypyruvate + L-Alanine (R00585, EC 2.6.1.51). Catalysed by alanine-glyoxylate transaminase / serine-glyoxylate transaminase / serine-pyruvate transaminase: B5V46_15395.
  Pyridoxine <=> Pyridoxine phosphate. ATP + Pyridoxine <=> ADP + Pyridoxine phosphate (R01909, EC 2.7.1.35). Catalysed by pyridoxine kinase: B5V46_06715, B5V46_15260.
  Glycine <=> L-Threonine. L-Threonine <=> Glycine + Acetaldehyde (R00751, EC 4.1.2.48). Catalysed by threonine aldolase: B5V46_02955.
  L-Aspartate <=> D-Aspartate (R00491, EC 5.1.1.13). Catalysed by aspartate racemase: B5V46_01295.
  Pyruvate <=> (S)-Lactate. (S)-Lactate + 2 Ferricytochrome c <=> Pyruvate + 2 Ferrocytochrome c + 2 H+ (R00196, EC 1.1.2.3). Catalysed by L-lactate dehydrogenase (cytochrome): lldD (B5V46_13330).
  Acetate <=> Acetyl adenylate. ATP + Acetate <=> Diphosphate + Acetyl adenylate (R00316, EC 6.2.1.1). Catalysed by acetyl-CoA synthetase: B5V46_02365, B5V46_05290, B5V46_18390.
  Acetyl adenylate <=> Acetyl-CoA. Acetyl adenylate + CoA <=> AMP + Acetyl-CoA (R00236, EC 6.2.1.1). Catalysed by acetyl-CoA synthetase: B5V46_02365, B5V46_05290, B5V46_18390.
  Acetaldehyde <=> Acetate. Acetaldehyde + NAD+ + H2O <=> Acetate + NADH + H+ (R00710, EC 1.2.1.3). Catalysed by aldehyde dehydrogenase (NAD+): B5V46_13900, B5V46_13955.
  Acetaldehyde <=> Acetate. Acetaldehyde + NADP+ + H2O <=> Acetate + NADPH + H+ (R00711, EC 1.2.1.-). Catalysed by aldehyde dehydrogenase: B5V46_13845.
  alpha-D-Ribose 1-methylphosphonate 5-triphosphate <=> alpha-D-Ribose 1-methylphosphonate 5-phosphate. alpha-D-Ribose 1-methylphosphonate 5-triphosphate + H2O <=> alpha-D-Ribose 1-methylphosphonate 5-phosphate + Diphosphate (R10186, EC 3.6.1.63). Catalysed by alpha-D-ribose 1-methylphosphonate 5-triphosphate diphosphatase: B5V46_11190, B5V46_11205.
  alpha-D-Ribose 1,2-cyclic phosphate 5-phosphate <=> D-Ribose 1,5-bisphosphate. alpha-D-Ribose 1,2-cyclic phosphate 5-phosphate + H2O <=> D-Ribose 1,5-bisphosphate (R10205, EC 3.1.4.55). Catalysed by phosphoribosyl 1,2-cyclic phosphate phosphodiesterase: B5V46_12265.
  Pyruvate <=> (R)-Lactate. (R)-Lactate + 2 Ferricytochrome c <=> Pyruvate + 2 Ferrocytochrome c + 2 H+ (R00197, EC 1.1.2.4). Catalysed by D-lactate dehydrogenase (cytochrome): B5V46_05735.
  Acetyl phosphate <=> Acetate. Acetyl phosphate + H2O <=> Acetate + Orthophosphate (R00317, EC 3.6.1.7). Catalysed by acylphosphatase: B5V46_05170.
  Pyruvate <=> Acetyl-CoA. Pyruvate + CoA + NAD+ <=> Acetyl-CoA + CO2 + NADH + H+ (R00209, EC 1.2.1.104). Catalysed by pyruvate dehydrogenase E1 component subunit alpha: B5V46_11570; pyruvate dehydrogenase E1 component subunit beta: B5V46_11575; dihydrolipoyl dehydrogenase: B5V46_10055, B5V46_14600; pyruvate dehydrogenase E2 component (dihydrolipoyllysine-residue acetyltransferase): B5V46_11580, B5V46_18675.
  Pyruvate <=> (S)-Lactate. (S)-Lactate + NAD+ <=> Pyruvate + NADH + H+ (R00703, EC 1.1.1.27). Catalysed by L-lactate dehydrogenase: B5V46_06275, B5V46_12710.
  Pyruvate <=> L-Cysteine. L-Cysteine + H2O <=> Hydrogen sulfide + Pyruvate + Ammonia (R00782, EC 4.4.1.13). Catalysed by cysteine-S-conjugate beta-lyase: B5V46_01265.
  L-Cystine <=> Thiocysteine. L-Cystine + H2O <=> Pyruvate + Ammonia + Thiocysteine (R02408, EC 4.4.1.13). Catalysed by cysteine-S-conjugate beta-lyase: B5V46_01265.
  L-Cysteate <=> 3-Sulfopyruvate. L-Cysteate + 2-Oxoglutarate <=> 3-Sulfopyruvate + L-Glutamate (R02433, EC 2.6.1.1). Catalysed by aspartate aminotransferase: B5V46_10315, B5V46_18565.
  Pyruvate <=> D-Alanine. D-Alanine + 2-Oxoglutarate <=> Pyruvate + D-Glutamate (R01148, EC 2.6.1.21). Catalysed by D-alanine transaminase: B5V46_11915.
  D-Alanine <=> D-Alanyl-D-alanine. ATP + 2 D-Alanine <=> ADP + Orthophosphate + D-Alanyl-D-alanine (R01150, EC 6.3.2.4). Catalysed by D-alanine-D-alanine ligase: B5V46_05695.
  Pyruvate <=> D-Alanine. D-Amino acid + Pyruvate <=> 2-Oxo acid + D-Alanine (R01344, EC 2.6.1.21). Catalysed by D-alanine transaminase: B5V46_11915.
  Pyruvate <=> Mercaptopyruvate. Mercaptopyruvate + Thioredoxin <=> Hydrogen sulfide + Pyruvate + Thioredoxin disulfide (R03105, EC 2.8.1.2). Catalysed by thiosulfate/3-mercaptopyruvate sulfurtransferase: B5V46_01165, B5V46_07120.
  3-Sulfinylpyruvate <=> 3-Sulfino-L-alanine. 3-Sulfino-L-alanine + 2-Oxoglutarate <=> 3-Sulfinylpyruvate + L-Glutamate (R02619, EC 2.6.1.1). Catalysed by aspartate aminotransferase: B5V46_10315, B5V46_18565.
  L-Cysteine + [Enzyme]-cysteine <=> [Enzyme]-S-sulfanylcysteine. [Enzyme]-cysteine + L-Cysteine <=> [Enzyme]-S-sulfanylcysteine + L-Alanine (R07460, EC 2.8.1.7). Catalysed by cysteine desulfurase: B5V46_07645.
  Mercaptopyruvate <=> L-Cysteine. L-Cysteine + 2-Oxoglutarate <=> Mercaptopyruvate + Glutamate (R00896, EC 2.6.1.1). Catalysed by aspartate aminotransferase: B5V46_10315, B5V46_18565.
  Phosphoenolpyruvate <=> Pyruvate. Nucleoside triphosphate + Pyruvate <=> NDP + Phosphoenolpyruvate (R02320, EC 2.7.1.40). Catalysed by pyruvate kinase: B5V46_11845.
  Oxaloacetate <=> Pyruvate. Oxaloacetate + 2 Sodium cation <=> Pyruvate + CO2 + 2 Sodium cation (R12212, EC 7.2.4.2). Catalysed by carboxybiotin decarboxylase: B5V46_07275.
  Glycine + Glyoxylate <=> D-erythro-3-Hydroxyaspartate. D-erythro-3-Hydroxyaspartate <=> Glycine + Glyoxylate (R09718, EC 4.1.3.41). Catalysed by 3-hydroxy-D-aspartate aldolase: B5V46_15385.
  D-erythro-3-Hydroxyaspartate <=> Iminoaspartate. D-erythro-3-Hydroxyaspartate <=> Iminoaspartate + H2O (R13464, EC 4.2.1.184). Catalysed by (3S)-3-hydroxy-D-aspartate dehydratase: B5V46_15390.
  Glyoxylate <=> Glycolate. Glycolate + NAD+ <=> Glyoxylate + NADH + H+ (R00717, EC 1.1.1.26). Catalysed by glyoxylate reductase: B5V46_04735.
  2-Oxoglutarate <=> Succinyl-CoA. 2-Oxoglutarate + CoA + NAD+ <=> Succinyl-CoA + CO2 + NADH + H+ (R08549, EC 1.2.1.105). Catalysed by 2-oxoglutarate dehydrogenase E1 component: B5V46_14575; dihydrolipoyl dehydrogenase: B5V46_10055, B5V46_14600; 2-oxoglutarate dehydrogenase E2 component (dihydrolipoamide succinyltransferase): B5V46_14580.
  D-Glutamate <=> D-Glutamine. D-Glutamine + H2O <=> D-Glutamate + Ammonia (R01579, EC 3.5.1.2). Catalysed by phosphoribosylformylglycinamidine synthase subunit PurQ / glutaminase: B5V46_07090.
  D-Glutamate <=> 5-Oxo-D-proline. D-Glutamate <=> 5-Oxo-D-proline + H2O (R01583, EC 4.2.1.48). Catalysed by D-glutamate cyclase: B5V46_17770.
  (3S)-Citramalyl-CoA <=> (S)-2-Methylmalate. Succinyl-CoA + (S)-2-Methylmalate <=> Succinate + (3S)-Citramalyl-CoA (R03154, EC 2.8.3.22). Catalysed by itaconate CoA-transferase: B5V46_07920.
  Long-chain acyl-[acyl-carrier protein] <=> 5'-Methylthioadenosine. Acyl-[acyl-carrier protein] + S-Adenosyl-L-methionine <=> Acyl-carrier protein + 5'-Methylthioadenosine + N-Acyl-L-homoserine lactone (R08940, EC 2.3.1.184). Catalysed by acyl homoserine lactone synthase: B5V46_04560.
  5'-Methylthioadenosine <=> 5'-S-Methyl-5'-thioinosine. 5'-Methylthioadenosine + H2O <=> 5'-S-Methyl-5'-thioinosine + Ammonia (R09660, EC 3.5.4.31). Catalysed by 5-methylthioadenosine/S-adenosylhomocysteine deaminase: B5V46_05080.
  Succinate semialdehyde <=> 2,4-Dihydroxyhept-2-enedioate. Succinate semialdehyde + Pyruvate <=> 2,4-Dihydroxyhept-2-enedioate (R01647, EC 4.1.2.52). Catalysed by 4-hydroxy-2-oxoheptanedioate aldolase: B5V46_06535, B5V46_17025.
  2-Hydroxy-6-oxoocta-2,4,7-trienoate <=> 3-Vinylcatechol. 3-Vinylcatechol + Oxygen <=> 2-Hydroxy-6-oxoocta-2,4,7-trienoate (R05404, EC 1.13.11.2). Catalysed by catechol 2,3-dioxygenase: B5V46_04630.
  2-Methylpropanoyl-CoA <=> 2-Methylprop-2-enoyl-CoA. 2-Methylpropanoyl-CoA + Acceptor <=> 2-Methylprop-2-enoyl-CoA + Reduced acceptor (R02661, EC 1.3.8.1, 1.3.8.7). Catalysed by butyryl-CoA dehydrogenase: B5V46_18375; acyl-CoA dehydrogenase: B5V46_07915, B5V46_16990.
  2-Methylprop-2-enoyl-CoA <=> (S)-3-Hydroxyisobutyryl-CoA. 2-Methylprop-2-enoyl-CoA + H2O <=> (S)-3-Hydroxyisobutyryl-CoA (R04224, EC 4.2.1.17). Catalysed by 3-hydroxyacyl-CoA dehydrogenase / enoyl-CoA hydratase / 3-hydroxybutyryl-CoA epimerase: B5V46_12550.
  (S)-3-Hydroxyisobutyrate <=> (S)-Methylmalonate semialdehyde. (S)-3-Hydroxyisobutyrate + NAD+ <=> (S)-Methylmalonate semialdehyde + NADH + H+ (R05066, EC 1.1.1.31). Catalysed by 3-hydroxyisobutyrate dehydrogenase: B5V46_09775, B5V46_10025.
  (S)-Methylmalonate semialdehyde <=> Propanoyl-CoA. (S)-Methylmalonate semialdehyde + CoA + NAD+ <=> Propanoyl-CoA + CO2 + NADH + H+ (R00935, EC 1.2.1.27). Catalysed by malonate-semialdehyde dehydrogenase (acetylating) / methylmalonate-semialdehyde dehydrogenase: B5V46_07385.
  (S)-Methylmalonate semialdehyde <=> Methylmalonate. (S)-Methylmalonate semialdehyde + NAD+ + H2O <=> Methylmalonate + NADH + H+ (R03869, EC 1.2.1.3). Catalysed by aldehyde dehydrogenase (NAD+): B5V46_13900, B5V46_13955.
  (S)-Methylmalonate semialdehyde <=> L-3-Aminoisobutanoate. L-Alanine + (S)-Methylmalonate semialdehyde <=> Pyruvate + L-3-Aminoisobutanoate (R04187, EC 2.6.1.18). Catalysed by beta-alanine--pyruvate transaminase: B5V46_05245.
  D-Phenylalanine <=> Phenylpyruvate. D-Phenylalanine + 2-Oxoglutarate <=> Phenylpyruvate + D-Glutamate (R01582, EC 2.6.1.21). Catalysed by D-alanine transaminase: B5V46_11915.
  2-Phenylacetamide <=> Phenylacetic acid. 2-Phenylacetamide + H2O <=> Phenylacetic acid + Ammonia (R02540, EC 3.5.1.4). Catalysed by amidase: B5V46_07960, B5V46_14875.
  3-Fumarylpyruvate <=> Fumarate + Pyruvate. 3-Fumarylpyruvate + H2O <=> Fumarate + Pyruvate (R01085, EC 3.7.1.20). Catalysed by fumarylpyruvate hydrolase: B5V46_02765.
  L-Phenylalanine <=> 2-Phenylacetamide. L-Phenylalanine + Oxygen <=> 2-Phenylacetamide + CO2 (R00698, EC 1.11.1.21). Catalysed by catalase-peroxidase: B5V46_08200.
  L-Tyrosine + 3,4-Dihydroxy-L-phenylalanine <=> Dopaquinone. 3,4-Dihydroxy-L-phenylalanine + L-Tyrosine + Oxygen <=> Dopaquinone + 3,4-Dihydroxy-L-phenylalanine + H2O (R02078, EC 1.14.18.1). Catalysed by tyrosinase: B5V46_11020.
  Mandelonitrile <=> Prunasin. Prunasin + H2O <=> Mandelonitrile + D-Glucose (R02558, EC 3.2.1.21). Catalysed by beta-glucosidase: B5V46_10855; beta-glucosidase: B5V46_08960.
  Prunasin <=> Amygdalin. Prunasin + D-Glucose <=> Amygdalin + H2O (R02985, EC 3.2.1.21). Catalysed by beta-glucosidase: B5V46_10855; beta-glucosidase: B5V46_08960.
  Quercetin <=> Isoquercitrin. Isoquercitrin + H2O <=> Quercetin + beta-D-Glucose (R13065, EC 3.2.1.21). Catalysed by beta-glucosidase: B5V46_10855; beta-glucosidase: B5V46_08960.
  4-Coumaryl alcohol <=> p-Hydroxyphenyl lignin (R04007, EC 1.11.1.21). Catalysed by catalase-peroxidase: B5V46_08200.
  Coniferyl alcohol <=> Guaiacyl lignin (R02596, EC 1.11.1.21). Catalysed by catalase-peroxidase: B5V46_08200.
  Sinapyl alcohol <=> Syringyl lignin (R03919, EC 1.11.1.21). Catalysed by catalase-peroxidase: B5V46_08200.
  Itaconate <=> Itaconyl-CoA. ATP + Itaconate + CoA <=> ADP + Orthophosphate + Itaconyl-CoA (R02404, EC 6.2.1.5). Catalysed by succinyl-CoA synthetase alpha subunit: B5V46_14565; succinyl-CoA synthetase beta subunit: B5V46_14560.
  Itaconate <=> Itaconyl-CoA. Succinyl-CoA + Itaconate <=> Succinate + Itaconyl-CoA (R02407, EC 2.8.3.-). Catalysed by itaconate CoA-transferase: B5V46_07920.
  2-Deoxy-5-keto-D-gluconic acid 6-phosphate <=> 2-Deoxy-5-keto-D-gluconic acid. 2-Deoxy-5-keto-D-gluconic acid + ATP <=> 2-Deoxy-5-keto-D-gluconic acid 6-phosphate + ADP (R05661, EC 2.7.1.92). Catalysed by 5-dehydro-2-deoxygluconokinase: B5V46_17315.
  GTP <=> GMP. GTP + H2O <=> GMP + Diphosphate (R00426, EC 3.6.1.9). Catalysed by nucleoside triphosphate diphosphatase: B5V46_11485.
  GTP <=> Guanosine 3'-diphosphate 5'-triphosphate. ATP + GTP <=> AMP + Guanosine 3'-diphosphate 5'-triphosphate (R00429, EC 2.7.6.5). Catalysed by GTP diphosphokinase / guanosine-3',5'-bis(diphosphate) 3'-diphosphatase: B5V46_01360.
  Guanosine 3'-diphosphate 5'-triphosphate <=> Guanosine 3',5'-bis(diphosphate). Guanosine 3'-diphosphate 5'-triphosphate + H2O <=> Guanosine 3',5'-bis(diphosphate) + Orthophosphate (R03409, EC 3.6.1.11, 3.6.1.40). Catalysed by exopolyphosphatase / guanosine-5'-triphosphate,3'-diphosphate pyrophosphatase: B5V46_07185, B5V46_08800.
  Guanosine 3',5'-bis(diphosphate) <=> GDP. Guanosine 3',5'-bis(diphosphate) + H2O <=> GDP + Diphosphate (R00336, EC 3.1.7.2). Catalysed by GTP diphosphokinase / guanosine-3',5'-bis(diphosphate) 3'-diphosphatase: B5V46_01360.
  GDP <=> GTP. GTP + Pyruvate <=> GDP + Phosphoenolpyruvate (R00430, EC 2.7.1.40). Catalysed by pyruvate kinase: B5V46_11845.
  GTP <=> 3',5'-Cyclic GMP. GTP <=> 3',5'-Cyclic GMP + Diphosphate (R00434, EC 4.6.1.1). Catalysed by adenylate cyclase: B5V46_03430.
  Guanine <=> GMP. GMP + Diphosphate <=> Guanine + 5-Phospho-alpha-D-ribose 1-diphosphate (R01229, EC 2.4.2.22, 2.4.2.8). Catalysed by hypoxanthine phosphoribosyltransferase: B5V46_09860; xanthine phosphoribosyltransferase: B5V46_11335.
  Xanthine <=> Xanthosine 5'-phosphate. Xanthosine 5'-phosphate + Diphosphate <=> Xanthine + 5-Phospho-alpha-D-ribose 1-diphosphate (R02142, EC 2.4.2.22, 2.4.2.8). Catalysed by hypoxanthine phosphoribosyltransferase: B5V46_09860; xanthine phosphoribosyltransferase: B5V46_11335.
  Xanthosine 5'-phosphate <=> Xanthosine. Xanthosine 5'-phosphate + H2O <=> Xanthosine + Orthophosphate (R02719, EC 3.1.3.5). Catalysed by 5'/3'-nucleotidase: B5V46_06125; 5'-nucleotidase / UDP-sugar diphosphatase: B5V46_10725.
  Xanthosine <=> Xanthine. Xanthosine + Orthophosphate <=> Xanthine + alpha-D-Ribose 1-phosphate (R02297, EC 2.4.2.1). Catalysed by purine-nucleoside phosphorylase: B5V46_04540.
  dGTP <=> dGMP. dGTP + H2O <=> dGMP + Diphosphate (R01855, EC 3.6.1.-). Catalysed by XTP/dITP diphosphohydrolase: B5V46_00435.
  dGTP <=> Deoxyguanosine. dGTP + H2O <=> Deoxyguanosine + Triphosphate (R01856, EC 3.1.5.1). Catalysed by dGTPase: B5V46_05130, B5V46_10400.
  Deoxyguanosine <=> dGMP. dGMP + H2O <=> Deoxyguanosine + Orthophosphate (R01968, EC 3.1.3.5, 3.1.3.89). Catalysed by 5'/3'-nucleotidase: B5V46_06125; 5'-nucleotidase: B5V46_00265; 5'-nucleotidase / UDP-sugar diphosphatase: B5V46_10725.
  Deoxyguanosine <=> Guanine. Deoxyguanosine + Orthophosphate <=> Guanine + 2-Deoxy-D-ribose 1-phosphate (R01969, EC 2.4.2.1). Catalysed by purine-nucleoside phosphorylase: B5V46_04540.
  GTP <=> dGTP. GTP + Formate <=> dGTP + CO2 + H2O (R11633, EC 1.1.98.6). Catalysed by ribonucleoside-triphosphate reductase (formate): B5V46_05125.
  Tetrahydrofolate <=> 10-Formyltetrahydrofolate. 10-Formyltetrahydrofolate + H2O <=> Formate + Tetrahydrofolate (R00944, EC 3.5.1.10). Catalysed by formyltetrahydrofolate deformylase: B5V46_04980.
  Folinic acid <=> 5,10-Methenyltetrahydrofolate. ATP + Folinic acid + H+ <=> ADP + Orthophosphate + 5,10-Methenyltetrahydrofolate (R02301, EC 6.3.3.2). Catalysed by 5-formyltetrahydrofolate cyclo-ligase: B5V46_14250.
  Tetrahydrofolate <=> 10-Formyltetrahydrofolate. L-Methionyl-tRNA + 10-Formyltetrahydrofolate <=> Tetrahydrofolate + N-Formylmethionyl-tRNA (R03940, EC 2.1.2.9). Catalysed by methionyl-tRNA formyltransferase: B5V46_01245.
  Tetrahydrofolate <=> 5,10-Methenyltetrahydrofolate. 5'-Phosphoribosylglycinamide + 5,10-Methenyltetrahydrofolate + H2O <=> 5'-Phosphoribosyl-N-formylglycinamide + Tetrahydrofolate (R04326, EC 2.1.2.2). Catalysed by phosphoribosylglycinamide formyltransferase 1: B5V46_09880.
  L-Methionine <=> Methanethiol. O-Acetyl-L-homoserine + Methanethiol <=> L-Methionine + Acetate (R00651, EC 2.5.1.49). Catalysed by O-acetylhomoserine (thiol)-lyase: B5V46_03000.
  Thiosulfate <=> Sulfite. Thiosulfate + Cyanide ion <=> Sulfite + Thiocyanate (R01931, EC 2.8.1.1). Catalysed by thiosulfate/3-mercaptopyruvate sulfurtransferase: B5V46_01165, B5V46_07120.
  AMP <=> Adenine. AMP + H2O <=> Adenine + D-Ribose 5-phosphate (R00182, EC 3.2.2.4). Catalysed by AMP nucleosidase: B5V46_00805.
  Adenosine <=> Adenine. Adenosine + Orthophosphate <=> Adenine + alpha-D-Ribose 1-phosphate (R01561, EC 2.4.2.1). Catalysed by purine-nucleoside phosphorylase: B5V46_04540; purine-nucleoside/S-methyl-5'-thioadenosine phosphorylase / adenosine deaminase: B5V46_05920.
  AMP <=> Adenine. AMP + Diphosphate <=> Adenine + 5-Phospho-alpha-D-ribose 1-diphosphate (R00190, EC 2.4.2.7). Catalysed by adenine phosphoribosyltransferase: B5V46_08480.
  ATP <=> AMP. ATP + H2O <=> AMP + Diphosphate (R00087, EC 3.6.1.9). Catalysed by nucleoside triphosphate diphosphatase: B5V46_11485.
  ATP <=> 3',5'-Cyclic AMP. ATP <=> 3',5'-Cyclic AMP + Diphosphate (R00089, EC 4.6.1.1). Catalysed by adenylate cyclase: B5V46_03430.
  dATP <=> dADP. dATP + Pyruvate <=> dADP + Phosphoenolpyruvate (R01138, EC 2.7.1.40). Catalysed by pyruvate kinase: B5V46_11845.
  dADP <=> dAMP. ATP + dAMP <=> ADP + dADP (R01547, EC 2.7.4.3). Catalysed by adenylate kinase: B5V46_16135.
  dAMP <=> Deoxyadenosine. dAMP + H2O <=> Deoxyadenosine + Orthophosphate (R02088, EC 3.1.3.5, 3.1.3.89). Catalysed by 5'/3'-nucleotidase: B5V46_06125; 5'-nucleotidase: B5V46_00265; 5'-nucleotidase / UDP-sugar diphosphatase: B5V46_10725.
  Deoxyadenosine <=> Deoxyinosine. Deoxyadenosine + H2O <=> Deoxyinosine + Ammonia (R02556, EC 3.5.4.4). Catalysed by adenosine deaminase: B5V46_12580.
  Deoxyadenosine <=> Adenine. Deoxyadenosine + Orthophosphate <=> Adenine + 2-Deoxy-D-ribose 1-phosphate (R02557, EC 2.4.2.1). Catalysed by purine-nucleoside phosphorylase: B5V46_04540.
  ATP <=> dATP. ATP + Formate <=> dATP + CO2 + H2O (R11634, EC 1.1.98.6). Catalysed by ribonucleoside-triphosphate reductase (formate): B5V46_05125.
  L-Methionine <=> L-Methionine S-oxide. L-Methionine + Thioredoxin disulfide + H2O <=> L-Methionine S-oxide + Thioredoxin (R02025, EC 1.8.4.14). Catalysed by L-methionine (R)-S-oxide reductase: B5V46_03225.
  Cob(I)yrinate a,c diamide <=> Adenosyl cobyrinate a,c diamide. Cob(I)yrinate a,c diamide + ATP <=> Adenosyl cobyrinate a,c diamide + Triphosphate (R05220, EC 2.5.1.17). Catalysed by cob(I)alamin adenosyltransferase: B5V46_10825.
  Phytyl diphosphate <=> Geranylgeranyl diphosphate. Geranylgeranyl diphosphate + 3 H+ + 3 NADPH <=> Phytyl diphosphate + 3 NADP+ (R02063, EC 1.3.1.83). Catalysed by geranylgeranyl diphosphate/geranylgeranyl-bacteriochlorophyllide a reductase: B5V46_02425.
  1-(5'-Phosphoribosyl)-5-amino-4-imidazolecarboxamide <=> 5-Amino-4-imidazolecarboxyamide. 1-(5'-Phosphoribosyl)-5-amino-4-imidazolecarboxamide + Diphosphate <=> 5-Amino-4-imidazolecarboxyamide + 5-Phospho-alpha-D-ribose 1-diphosphate (R04378, EC 2.4.2.7). Catalysed by adenine phosphoribosyltransferase: B5V46_08480.
  Hypoxanthine <=> Adenine. Adenine + H2O <=> Hypoxanthine + Ammonia (R01244, EC 3.5.4.2). Catalysed by adenine deaminase: B5V46_08165.
  Hypoxanthine <=> Deoxyinosine. Deoxyinosine + Orthophosphate <=> Hypoxanthine + 2-Deoxy-D-ribose 1-phosphate (R02748, EC 2.4.2.1). Catalysed by purine-nucleoside phosphorylase: B5V46_04540.
  IMP <=> Hypoxanthine. IMP + Diphosphate <=> Hypoxanthine + 5-Phospho-alpha-D-ribose 1-diphosphate (R01132, EC 2.4.2.8). Catalysed by hypoxanthine phosphoribosyltransferase: B5V46_09860.
  all-trans-Neurosporene <=> Chloroxanthin. all-trans-Neurosporene + H2O <=> Chloroxanthin (R07532, EC 4.2.1.131). Catalysed by carotenoid 1,2-hydratase: B5V46_17510.
  Chloroxanthin <=> 3,4-Dihydrospheroidene. Chloroxanthin + S-Adenosyl-L-methionine <=> 3,4-Dihydrospheroidene + S-Adenosyl-L-homocysteine (R07533, EC 2.1.1.210). Catalysed by demethylspheroidene O-methyltransferase: B5V46_17495.
  Chloroxanthin <=> Demethylspheroidene (R07534, EC 1.3.99.27). Catalysed by 1-hydroxycarotenoid 3,4-desaturase: B5V46_17505.
  Demethylspheroidene <=> Spheroidene. Demethylspheroidene + S-Adenosyl-L-methionine <=> Spheroidene + S-Adenosyl-L-homocysteine (R07535, EC 2.1.1.210). Catalysed by demethylspheroidene O-methyltransferase: B5V46_17495.
  Spheroidene <=> Hydroxyspheroidene. Spheroidene + H2O <=> Hydroxyspheroidene (R07536, EC 4.2.1.131). Catalysed by carotenoid 1,2-hydratase: B5V46_17510.
  Hydroxyspheroidene <=> Hydroxyspheroidenone. Hydroxyspheroidene + 2 Oxygen + 4 Reduced ferredoxin + 4 H+ <=> Hydroxyspheroidenone + 3 H2O + 4 Oxidized ferredoxin (R07538, EC 1.14.15.9). Catalysed by spheroidene monooxygenase: B5V46_02535.
  Spheroidene <=> Spheroidenone. Spheroidene + 2 Oxygen + 4 Reduced ferredoxin + 4 H+ <=> Spheroidenone + 3 H2O + 4 Oxidized ferredoxin (R07537, EC 1.14.15.9). Catalysed by spheroidene monooxygenase: B5V46_02535.
  Spheroidenone <=> Hydroxyspheroidenone. Spheroidenone + H2O <=> Hydroxyspheroidenone (R07539, EC 4.2.1.131). Catalysed by carotenoid 1,2-hydratase: B5V46_17510.
  Dimethylallyl diphosphate <=> tRNA containing 6-isopentenyladenosine. Dimethylallyl diphosphate + tRNA adenine <=> Diphosphate + tRNA containing 6-isopentenyladenosine (R01122, EC 2.5.1.75). Catalysed by tRNA dimethylallyltransferase: B5V46_09635.
  3-Methyl-2-oxobutanoic acid <=> [Dihydrolipoyllysine-residue (2-methylpropanoyl)transferase] S-(2-methylpropanoyl)dihydrolipoyllysine. 3-Methyl-2-oxobutanoic acid + Enzyme N6-(lipoyl)lysine <=> [Dihydrolipoyllysine-residue (2-methylpropanoyl)transferase] S-(2-methylpropanoyl)dihydrolipoyllysine + CO2 (R01701, EC 1.2.4.4). Catalysed by 2-oxoisovalerate dehydrogenase E1 component: B5V46_18670.
  2-Oxobutanoate <=> 2-(alpha-Hydroxypropyl)thiamine diphosphate. 2-Oxobutanoate + Thiamin diphosphate <=> 2-(alpha-Hydroxypropyl)thiamine diphosphate + CO2 (R10996, EC 1.2.4.4). Catalysed by 2-oxoisovalerate dehydrogenase E1 component: B5V46_18670.
  2-(alpha-Hydroxypropyl)thiamine diphosphate <=> Enzyme N6-(S-propyldihydrolipoyl)lysine. 2-(alpha-Hydroxypropyl)thiamine diphosphate + Enzyme N6-(lipoyl)lysine <=> Enzyme N6-(S-propyldihydrolipoyl)lysine + Thiamin diphosphate (R10997, EC 1.2.4.4). Catalysed by 2-oxoisovalerate dehydrogenase E1 component: B5V46_18670.
  (S)-3-Methyl-2-oxopentanoic acid <=> [Dihydrolipoyllysine-residue (2-methylpropanoyl)transferase] S-(2-methylbutanoyl)dihydrolipoyllysine. (S)-3-Methyl-2-oxopentanoic acid + Enzyme N6-(lipoyl)lysine <=> [Dihydrolipoyllysine-residue (2-methylpropanoyl)transferase] S-(2-methylbutanoyl)dihydrolipoyllysine + CO2 (R04225, EC 1.2.4.4). Catalysed by 2-oxoisovalerate dehydrogenase E1 component: B5V46_18670.
  D-Fructose <=> D-Fructose 6-phosphate. ATP + D-Fructose <=> ADP + D-Fructose 6-phosphate (R00760, EC 2.7.1.4). Catalysed by fructokinase: B5V46_04915.

This pathway is Metabolic pathways - Rhodovulum sp. MB263.
KEGG pathway rhm01100
